# Phosphatidylethanolamine Biosynthesis PE(24:0/18:2(9Z,12Z)) (SMP0167186, PW168855)

Organism: Rattus norvegicus
Category: Metabolite Pathway / Metabolic
Propagated by homology from SMP0015846

## Summary
Phosphatidylethanolamines (PE) are a class of phospholipids that incorporate a phosphoric acid headgroup into a diacylglycerol backbone. They are the second most abundant phospholipid in eukaryotic cell membranes, and contrary to phosphatidylcholine, it is concentrated with phosphatidylserine in the cell membrane's inner leaflet. In Homo sapiens, there exist two phosphatidylethanolamine biosynthesis pathways. In the visualization, all enzymes that are dark green in colour are membrane-localized. The first pathway synthesizes phosphatidylethanolamine from ethanolamine via the Kennedy pathway. First, the cytosol-localized enzyme choline/ethanolamine kinase catalyzes the conversion of choline into phosphocholine. Second, choline-phosphate cytidylyltransferase, localized to the endoplasmic reticulum membrane, catalyzes the conversion of phosphocholine to CDP-choline. Last, choline/ethanolaminephosphotransferase catalyzes phosphatidylcholine biosynthesis from CDP-choline. It requires either magnesium or manganese ions as cofactors. Phosphatidylethanolamine is also synthesized from phosphatidylserine at the mitochondrial inner membrane by phosphatidylserine decarboxylase. Phosphatidylserine, itself, is synthesized using a base-exchange reaction with phosphatidylcholine. This reaction is catalyzed by phosphatidylserine synthase which is located in the endoplasmic reticulum membrane.

## Reactions among these elements
1. Ethanolamine + Adenosine triphosphate => O-Phosphoethanolamine + Adenosine diphosphate + Hydrogen Ion; enzyme: Choline/ethanolamine kinase (Chka)
2. CDP-ethanolamine + DG(24:0/18:2(9Z,12Z)/0:0) => Cytidine monophosphate + PE(24:0/18:2(9Z,12Z)); enzyme: Choline/ethanolaminephosphotransferase
3. PC(24:0/18:2(9Z,12Z)) + L-Serine => Choline + PS(24:0/18:2(9Z,12Z)); enzyme: Phosphatidylserine synthase
4. PS(24:0/18:2(9Z,12Z)) => PE(24:0/18:2(9Z,12Z)) + Carbon dioxide; enzyme: Phosphatidylserine decarboxylase

## Proteins
Choline/ethanolamine kinase; Choline-phosphate cytidylyltransferase B; PhosphatidylSerine SYnthase; Choline/EthanolaminePhosphoTransferase

## Genes in the diagram
Etnk2, Pcyt1b, Ptdss1, Pisd, Selenoi

## Metabolites
Adenosine diphosphate; Adenosine triphosphate; Carbon dioxide; CDP-ethanolamine; Choline; Cytidine monophosphate; Cytidine triphosphate; DG(24:0/18:2(9Z,12Z)/0:0); Ethanolamine; Hydrogen Ion; L-Serine; O-Phosphoethanolamine; PC(24:0/18:2(9Z,12Z)); PE(24:0/18:2(9Z,12Z)); Phosphatidylcholine; PS(24:0/18:2(9Z,12Z)); Pyrophosphate

## References
PMID 15057822, PMID 15632090, PMID 22673903